One subsystem of AGORA2 Escherichia coli EC1866, a genome-scale metabolic model of Escherichia coli EC1866, version 2.01: 20 reactions and 26 genes.

1. L-aspartate oxidase, EC 1.4.3.16
   L-aspartate + H2O + O2 => Hydrogen peroxide + Ammonium + Oxaloacetate  (cytosol)
   Genes: ECEC1866_RS10320 or WP_001094279.1
   MetaNetX MNXR81763

2. L-aspartate oxidase, EC 1.4.3.16
   L-aspartate + Fumarate => H+ + Iminoaspartate + Succinate  (cytosol)

3. quinolinate synthase, EC 4.1.99.-
   Dihydroxyacetone phosphate + Iminoaspartate => 2 H2O + phosphate + quinolinate(2-)  (cytosol)
   Genes: 1005551.3.615.peg
   MetaNetX MNXR84092

4. Nicotinate-Nucleotide Diphosphorylase (Carboxylating), EC 2.4.2.19
   2 H+ + 5-Phospho-alpha-D-ribose 1-diphosphate + quinolinate(2-) => CO2 + Nicotinate D-ribonucleotide + Diphosphate  (cytosol)
   Genes: 1005551.3.5260.peg
   Rhea 12736; KEGG R03348; MetaNetX MNXR101980

5. Nicotinate-Nucleotide Adenylyltransferase, EC 2.7.7.1, 2.7.7.18
   ATP + H+ + Nicotinate D-ribonucleotide => Deamino-NAD+ + Diphosphate  (cytosol)
   Genes: 1005551.3.508.peg
   Rhea 22863; KEGG R03005; MetaNetX MNXR101978

6. NAD synthase (nh3), EC 6.3.1.5, 6.3.5.1
   ATP + Deamino-NAD+ + Ammonium => AMP + H+ + NAD+ + Diphosphate  (cytosol)
   Genes: 1005551.3.2016.peg
   Rhea 21191; KEGG R00189; MetaNetX MNXR101897

7. NAD Synthase (Glutamine-Hydrolysing), EC 6.3.5.1
   ATP + Deamino-NAD+ + L-glutamine + H2O => AMP + L-glutamate + H+ + NAD+ + Diphosphate  (cytosol)
   Genes: WP_000970087.1
   Rhea 24387; KEGG R00257; MetaNetX MNXR97678

8. Nicotinate-nucleotide dimethylbenzimidazole phosphoribosyltransferase, EC 2.4.2.21
   5,6-Dimethylbenzimidazole + Nicotinate D-ribonucleotide => N1-(5-Phospho-alpha-D-ribosyl)-5,6-dimethylbenzimidazole + H+ + Nicotinate  (cytosol)
   Genes: WP_001193830.1 or ECEC1866_RS14260
   MetaNetX MNXR3837

9. NAPRTase, EC 2.4.2.11
   H+ + Nicotinate + 5-Phospho-alpha-D-ribose 1-diphosphate => Nicotinate D-ribonucleotide + Diphosphate  (cytosol)
   Genes: WP_001301736.1 or ECEC1866_RS21360
   MetaNetX MNXR101910

10. Nicotinate D-Ribonucleotide Phosphohydrolase, EC 3.1.3.-, 3.1.3.5
   H2O + Nicotinate D-ribonucleotide => Nicotinate D-ribonucleoside + phosphate  (cytosol)
   Genes: ECEC1866_RS23755
   Rhea 30938; KEGG R03346; MetaNetX MNXR102027

11. nucleotide phosphatase, EC 2.4.2.1
   H+ + Nicotinate + alpha-D-Ribose 1-phosphate <=> Nicotinate D-ribonucleoside + phosphate  (cytosol)
   Genes: ECEC1866_RS01455 or WP_000224877.1
   MetaNetX MNXR3856

12. L-aspartate oxidase, EC 1.4.3.16
   L-aspartate + O2 => Hydrogen peroxide + H+ + Iminoaspartate  (cytosol)
   Genes: 1005551.3.3183.peg
   MetaNetX MNXR81767

13. NAD Kinase, EC 2.7.1.23
   ATP + NAD+ => ADP + H+ + NADP+  (cytosol)
   Genes: ECEC1866_RS10150
   Rhea 18632; KEGG R00104; MetaNetX MNXR101882

14. NAD kinase (dTTP), EC 2.7.1.23
   dTTP + NAD+ => dTDP + H+ + NADP+  (cytosol)
   Genes: ECEC1866_RS10150
   MetaNetX MNXR94325

15. NADP phosphatase, EC 3.1.3.-, 3.1.3.1, 3.1.3.2
   H2O + NADP+ => NAD+ + phosphate  (cytosol)
   Genes: WP_001302045.1

16. nicotinamide-nucleotide adenylyltransferase, EC 2.7.7.1, 2.7.7.18
   ATP + H+ + NMN => NAD+ + Diphosphate  (cytosol)
   Genes: ECEC1866_RS01430 or ECEC1866_RS23045
   Rhea 21363; KEGG R00137; MetaNetX MNXR95841

17. NMN phosphatase, EC 3.1.3.2
   ADP + H+ + NMN => ATP + N-Ribosylnicotinamide  (cytosol)
   Genes: ECEC1866_RS01430 or ECEC1866_RS01255
   MetaNetX MNXR4644

18. Purine-Nucleoside Phosphorylase, EC 2.4.2.-, 2.4.2.1
   phosphate + N-Ribosylnicotinamide <=> H+ + Nicotinamide + alpha-D-Ribose 1-phosphate  (cytosol)
   Genes: ECEC1866_RS01455 or WP_000224877.1
   KEGG R02294; MetaNetX MNXR103048

19. nicotinamidase, EC 3.5.1.19
   H2O + Nicotinamide => Nicotinate + Ammonium  (cytosol)
   Genes: ECEC1866_RS15640
   MetaNetX MNXR83458

20. NAD(P) transhydrogenase (B-specific), EC 1.6.1.1
   NAD+ + NADPH <=> NADH + NADP+  (cytosol)
   Genes: (WP_001120810.1 or ECEC1866_RS03325) or ECEC1866_RS16455 or (ECEC1866_RS16460 or WP_000014036.1)
   MetaNetX MNXR3771

Genes: ECEC1866_RS10320, WP_001094279.1, 1005551.3.3183.peg, ECEC1866_RS10150, WP_001302045.1, 1005551.3.2016.peg, WP_000970087.1, WP_001301736.1, ECEC1866_RS21360, ECEC1866_RS01430, ECEC1866_RS23045, ECEC1866_RS01255, ECEC1866_RS15640, 1005551.3.508.peg, WP_001193830.1, ECEC1866_RS14260, 1005551.3.5260.peg, ECEC1866_RS01455, WP_000224877.1, ECEC1866_RS23755, 1005551.3.615.peg, WP_001120810.1, ECEC1866_RS03325, ECEC1866_RS16455, ECEC1866_RS16460, WP_000014036.1

Subsystem: NAD metabolism